AGORA2 Ureaplasma urealyticum 4318: genome-scale metabolic model of Ureaplasma urealyticum 4318 (version 2.01)
AGORA2 reconstructs the metabolism of human-associated microbes: drafts from KBase/ModelSEED refined with the DEMETER pipeline (Heinken et al. 2023, PMID 36658342).

The model has 525 reactions, 558 metabolites and 272 genes. Metabolites by compartment: cytosol 475, extracellular space 83.

Subsystems (reactions, genes):
- Exchange/demand reaction: 89, 113
- Transport, extracellular: 86, 20
- Glycerophospholipid metabolism: 83, 16
- Fatty acid synthesis: 48, 0
- Nucleotide interconversion: 35, 20
- Peptide metabolism: 18, 3
- Glycolysis/gluconeogenesis: 11, 13
- NAD metabolism: 10, 10
- Pentose phosphate pathway: 9, 10
- Folate metabolism: 8, 7
- Purine catabolism: 8, 4
- Pyrimidine catabolism: 7, 5
- Vitamin B12 metabolism: 6, 0
- CoA synthesis: 6, 0
- Pyrimidine synthesis: 5, 8
- Ubiquinone and other terpenoid-quinone biosynthesis: 5, 0
- Fructose and mannose metabolism: 5, 3
- Sulfur metabolism: 5, 5
- Miscellaneous: 5, 4
- Arginine and proline metabolism: 4, 13
- Fatty acid oxidation: 4, 1
- Pyruvate metabolism: 4, 5
- Nucleotide salvage pathway: 4, 7
- Valine, leucine, and isoleucine metabolism: 4, 0
- Methionine and cysteine metabolism: 3, 3
- Glutathione metabolism: 3, 4
- Vitamin B2 metabolism: 3, 2
- Glycine, serine, alanine, and threonine metabolism: 3, 0
- Cell wall biosynthesis: 3, 3
- Vitamin A metabolism: 3, 2
- Propanoate metabolism: 3, 4
- Thiamine metabolism: 3, 2
- Aminosugar metabolism: 2, 1
- Reactions with no subsystem: 2, 7
- Atrazine degradation: 2, 4
- Terpenoid backbone biosynthesis: 2, 2
- Starch and sucrose metabolism: 2, 4
- Glutamate metabolism: 2, 2
- Glyoxylate and dicarboxylate metabolism: 2, 2
- Pentose and glucuronate interconversions: 2, 3
- Xenobiotics metabolism: 2, 2
- Alanine and aspartate metabolism: 1, 1
- Beta-alanine metabolism: 1, 2
- Drug metabolism: 1, 1
- Urea cycle: 1, 0
- tRNA Charging: 1, 1
- Arachidonic acid metabolism: 1, 1
- Bile acid synthesis: 1, 1
- Lipopolysaccharide biosynthesis: 1, 2
- Histone phosphorylation: 1, 2
- Vitamin B6 metabolism: 1, 0
- Oxidative phosphorylation: 1, 2
- Nucleotide sugar metabolism: 1, 2
- ROS detoxification: 1, 1
- Others: 1, 2